One subsystem of Eubacterium eligens ATCC 27750 (cgj-tang/MAMBO_MCMC_run), a genome-scale metabolic model of Lachnospira eligens ATCC 27750: 4 reactions and 4 genes.
The model file names no subsystems; reactions are grouped by the subsystem or pathway that their identifiers have in BiGG, VMH, KEGG or MetaCyc, so a group may be only a fragment of its pathway.

reaction | equation | compartment | EC | gene rule | PMID
2 dehydropantoate formaldehyde lyase 3 methyl 2 oxobutanoate forming | 2-Dehydropantoate ⇌ 3-methyl-2-oxobutanoate + formaldehyde | cytosol | - | g.1895.peg.1864 [g4] | -
2 dehydropantoate 2 reductase | 2-Dehydropantoate + H+ + NADPH ⇌ NADP+ + (R)-Pantoate | cytosol | 1.1.1.169 | 515620.4.peg.1386 [g210] | -
Phosphopantetheine adenylyltransferase (EC 2.7.7.3) | ATP + H+ + Pantetheine 4'-phosphate → Dephospho-CoA + Diphosphate | cytosol | - | 515620.4.peg.964 [g451] | -
(R)-4-Phosphopantothenate:L-cysteine ligase EC:6.3.2.5 | D-4'-Phosphopantothenate + CTP + L-cysteine → N-((R)-4-Phosphopantothenoyl)-L-cysteine + CMP + H+ + Diphosphate | cytosol | 6.3.2.5 | g.1895.peg.378 [g388] | -

Genes: g.1895.peg.1864, 515620.4.peg.1386, 515620.4.peg.964, g.1895.peg.378

Subsystem: COA SYNTHESIS